SRR9221975.asm1 (Gibbons-Lab/2021_microbiome_course_data): Carbohydrate Metabolism
Organism: an organism or community that the file does not name
10 reactions and 9 genes.
The model file names no subsystems; reactions are grouped by the subsystem or pathway that their identifiers have in BiGG, VMH, KEGG or MetaCyc, so a group may be only a fragment of its pathway.

1. 6-phospho-beta-galactosidase (6PGALSZ_1)
   H2O + Lactose-6-phosphate ⇌ D-Galactose 6-phosphate + Beta-D-Glucose  (cytosol)
   Genes: k79_156_2

2. ATP D-glucose 6-phosphotransferase (GLCBPP)
   ATP + Beta-D-Glucose → ADP + Beta D glucose 6 phosphate + H+  (cytosol)
   Genes: k79_5_95

3. Arbutin 6-phosphate glucohydrolase (AB6PGH_1)
   Arbutin 6-phosphate + H2O → Beta D glucose 6 phosphate + Hydroquinone  (cytosol)
   Genes: k79_152_7

4. N-acetyl-D-mannosamine kinase (AMANK_1)
   N-Acetyl-D-mannosamine + ATP → N-Acetyl-D-mannosamine 6-phosphate + ADP + H+  (cytosol)
   Genes: k79_71_17

5. Aldose 1-epimerase (GalMr), EC 5.1.3.3
   Alpha D-glucose ⇌ D-Glucose  (cytosol)
   Genes: k79_33_7
   MetaNetX MNXR137960

6. Hexokinase (D-glucose:ATP) (HEX1_1)
   ATP + D-Glucose → ADP + D-Glucose 6-phosphate + H+  (cytosol)
   Genes: k79_5_95

7. Hexokinase (D-fructose:ATP) (HEX7_1)
   ATP + D-Fructose → ADP + D-Fructose 6-phosphate + H+  (cytosol)
   Genes: k79_78_22

8. Phosphoglycolate phosphatase (PGLYCP_1)
   2-Phosphoglycolate + H2O → Glycolate + Phosphate  (cytosol)
   Genes: k79_119_13

9. Ribokinase reversible (RBK2)
   ATP + D-Ribose → ADP + Alpha-D-Ribose 5-phosphate + H+  (cytosol)
   Genes: k79_71_72

10. Tagatose-6-phosphate kinase (T6PK)
   ATP + D-Tagatose 6-phosphate → ADP + D-Tagatose 1,6-biphosphate + H+  (cytosol)
   Genes: k79_156_44